Vitamin B2 metabolism in Staphylococcus aureus M0221
Subsystem of AGORA2 Staphylococcus aureus M0221, a genome-scale metabolic model of Staphylococcus aureus M0221, version 2.01. It holds 14 reactions and 14 genes.

reaction | equation | compartment | EC | gene rule | PMID
DB4PS: 3,4-Dihydroxy-2-butanone-4-phosphate synthase | D-ribulose 5-phosphate(2-) => 3,4-dihydroxy-2-butanone 4-phosphate + Formate + proton | cytosol | 4.1.99.12 | 1157016.3.2637_6.peg | -
RBFSa: riboflavin synthase | 4-(1-D-Ribitylamino)-5-aminouracil + 3,4-dihydroxy-2-butanone 4-phosphate => 6,7-Dimethyl-8-(1-D-ribityl)lumazine + 2 Water + hydrogenphosphate | cytosol | 2.5.1.9 | 1157016.3.2636_8.peg | -
RBFSb: riboflavin synthase | 2 6,7-Dimethyl-8-(1-D-ribityl)lumazine => 4-(1-D-Ribitylamino)-5-aminouracil + Riboflavin | cytosol | 2.5.1.9 | 1157016.3.2638_10.peg | -
RBFK: Riboflavin Kinase | ATP + Riboflavin => ADP + FMN + proton | cytosol | 2.7.1.26 | 1157016.3.2080_19_17.peg | -
FMNAT: FMN Adenylyltransferase | ATP + FMN + proton => Flavin adenine dinucleotide oxidized + Diphosphate | cytosol | 2.7.7.2 | 1157016.3.2080_19_17.peg | -
FMNRx: FMN reductase | FMN + proton + Nicotinamide adenine dinucleotide - reduced => Reduced FMN + Nicotinamide adenine dinucleotide | cytosol | 1.5.1.29 | SY3_RS09760 | -
DHPPDA2: diaminohydroxyphosphoribosylaminopryrimidine deaminase (25drapp) | 2,5-Diamino-6-(ribosylamino)-4-(3H)-pyrimidinone 5-phosphate + Water + proton => 5-Amino-6-(5-phosphoribosylamino)uracil + Ammonium | cytosol | 3.5.4.26 | 1157016.3.2639_2_5.peg | -
APRAUR: 5-amino-6-(5-phosphoribosylamino)uracil reductase | 5-Amino-6-(5-phosphoribosylamino)uracil + proton + Nicotinamide adenine dinucleotide phosphate - reduced => 5-Amino-6-(5-phosphoribitylamino)uracil + Nicotinamide adenine dinucleotide phosphate | cytosol | 1.1.1.193 | 1157016.3.2639_2_5.peg | -
PMDPHT: pyrimidine phosphatase | 5-Amino-6-(5-phosphoribitylamino)uracil + Water => 4-(1-D-Ribitylamino)-5-aminouracil + hydrogenphosphate | cytosol | 3.1.3.- | 1157016.3.1712.peg | -
FERO: Ferroxidase | 4 Fe2+ + 4 proton + O2 => 4 Fe3+ + 2 Water | cytosol | 1.16.3.1 | SY3_RS05315 | -
GTPCII: GTP cyclohydrolase II | GTP + 3 Water => 2,5-Diamino-6-hydroxy-4-(5-phosphoribosylamino)-pyrimidine + Formate + 2 proton + Diphosphate | cytosol | 3.5.4.25 | 1157016.3.2637_6.peg | -
DHPPDA: diaminohydroxyphosphoribosylaminopyrimidine deaminase | 2,5-Diamino-6-hydroxy-4-(5-phosphoribosylamino)-pyrimidine + Water + proton => 5-Amino-6-(5-phosphoribosylamino)uracil + Ammonium | cytosol | 3.5.4.26 | SY3_RS17195 and SY3_RS17195 | -
GTPDPK: GTP diphosphokinase | ATP + GTP => AMP + Guanosine 3-diphosphate 5-triphosphate + proton | cytosol | 2.7.6.5 | SY3_RS16560 or (SY3_RS07165 or SY3_RS12825) | -
NTD5_a: 5-Nucleotidase (dTMP) | Water + NMN => hydrogenphosphate + N-Ribosylnicotinamide | cytosol | 3.1.3.35, 3.1.3.5, 3.1.3.89 | SY3_RS18235 or SY3_RS08320 | -